Organism: Homo sapiens
Category: Metabolite Pathway / Metabolic

## Summary
A triglyceride (TG, triacylglycerol, TAG, or triacylglyceride) is an ester derived from glycerol and three fatty acids. Triglycerides are the main constituents of body fat in humans and other animals, as well as vegetable fat. They are also present in the blood to enable the bidirectional transference of adipose fat and blood glucose from the liver, and are a major component of human skin oils. (Wikipedia) De novo biosynthesis of triglycerides is also known as the phosphatidic acid pathway, and it is mainly associated with the liver and adipose tissue. All membrane-localized enzymes are coloured dark green in the image. First, dihydroxyacetone phosphate (or glycerone phosphate) from glycolysis is used by the cytosolic enzyme glycerol-3-phosphate dehydrogenase [NAD(+)] to synthesize sn-glycerol 3-phosphate. Second, the mitochondrial outer membrane enzyme glycerol-3-phosphate acyltransferase esterifies an acyl-group to the sn-1 position of sn-glycerol 3-phosphate to form 1-acyl-sn-glycerol 3-phosphate (lysophosphatidic acid or LPA). The next three steps are localized to the endoplasmic reticulum membrane. The enzyme 1-acyl-sn-glycerol-3-phosphate acyltransferase converts LPA into phosphatidic acid (1,2-diacyl-sn-glycerol 3-phosphate) by esterifying an acyl-group to the sn-2 position of the glycerol backbone. Next, magnesium-dependent phosphatidate phosphatase catalyzes the conversion of phosphatidic acid into diacylglycerol. Last, the enzyme diacylglycerol O-acyltransferase synthesizes triacylglycerol from diacylglycerol and a fatty acyl-CoA.

## Reactions
1. NADH + Dihydroxyacetone phosphate + Hydrogen Ion => NAD + Glycerol 3-phosphate; enzyme: Glycerol-3-phosphate dehydrogenase [NAD(+)], cytoplasmic (GPD1)
2. Decanoyl-CoA + Glycerol 3-phosphate => Coenzyme A + LPA(10:0/0:0); enzyme: Glycerol-3-phosphate acyltransferase 1, mitochondrial (GPAM)
3. Isooctadecanoyl-CoA + LPA(10:0/0:0) => Coenzyme A + PA(10:0/i-18:0); enzyme: 1-acyl-sn-glycerol-3-phosphate acyltransferase alpha (AGPAT1)
4. Water + PA(10:0/i-18:0) => DG(10:0/i-18:0/0:0) + Phosphate; enzyme: Phosphatidate phosphatase LPIN1 (LPIN1)
5. DG(10:0/i-18:0/0:0) + Palmityl-CoA => TG(10:0/i-18:0/16:0) + Coenzyme A; enzyme: Diacylglycerol O-acyltransferase 1 (DGAT1)

## Linked pathways
Glycolysis via Dihydroxyacetone phosphate

## Proteins
Glycerol-3-phosphate acyltransferase 1, mitochondrial (GPAM, Q9HCL2); Glycerol-3-phosphate dehydrogenase [NAD(+)], cytoplasmic (GPD1, P21695); 1-acyl-sn-glycerol-3-phosphate acyltransferase alpha (AGPAT1, Q99943); Diacylglycerol O-acyltransferase 1 (DGAT1, O75907); Phosphatidate phosphatase LPIN1 (LPIN1, Q14693)

## Metabolites
Coenzyme A; DG(10:0/i-18:0/0:0); Decanoyl-CoA; Dihydroxyacetone phosphate; Glycerol 3-phosphate; Hydrogen Ion; Isooctadecanoyl-CoA; LPA(10:0/0:0); NAD; NADH; PA(10:0/i-18:0); Palmityl-CoA; Phosphate; TG(10:0/i-18:0/16:0); Water

## References
PMID 18238778, PMID 21873652, PMID 16214399, PMID 8944226, PMID 24549054, PMID 7772607, PMID 14702039, PMID 17974005

Pathway: De Novo Triacylglycerol Biosynthesis TG(10:0/i-18:0/16:0) (SMP0032240, PW033139)